Pathway: Valine, leucine and isoleucine degradation - Acinetobacter sp. AS23
KEGG pathway aasz00280
Organism: Acinetobacter sp. AS23 (Prokaryotes > Bacteria > other Gammaproteobacteria > Acinetobacter)
The steps and any description are KEGG's general ones. This genome's genes are matched to them by orthology.
Only part of this genome's gene assignments is listed here.
Class: Metabolism > Amino acid metabolism

## Reactions
  Enzyme N6-(dihydrolipoyl)lysine => Enzyme N6-(lipoyl)lysine. Enzyme N6-(dihydrolipoyl)lysine + NAD+ <=> Enzyme N6-(lipoyl)lysine + NADH + H+ (R07618, EC 1.8.1.4). Catalysed by dihydrolipoyl dehydrogenase: K6I41_02670.
  2-Methylbut-2-enoyl-CoA => (2S,3S)-3-Hydroxy-2-methylbutanoyl-CoA. (2S,3S)-3-Hydroxy-2-methylbutanoyl-CoA <=> 2-Methylbut-2-enoyl-CoA + H2O (R04204, EC 4.2.1.17). Catalysed by 3-hydroxyacyl-CoA dehydrogenase / enoyl-CoA hydratase / 3-hydroxybutyryl-CoA epimerase / enoyl-CoA isomerase: fadB (K6I41_17450).
  (2S,3S)-3-Hydroxy-2-methylbutanoyl-CoA <=> 2-Methylacetoacetyl-CoA. (2S,3S)-3-Hydroxy-2-methylbutanoyl-CoA + NAD+ <=> 2-Methylacetoacetyl-CoA + NADH + H+ (R04203, EC 1.1.1.35). Catalysed by 3-hydroxyacyl-CoA dehydrogenase / enoyl-CoA hydratase / 3-hydroxybutyryl-CoA epimerase / enoyl-CoA isomerase: fadB.
  2-Methylacetoacetyl-CoA => Propanoyl-CoA + Acetyl-CoA. Propanoyl-CoA + Acetyl-CoA <=> CoA + 2-Methylacetoacetyl-CoA (R00927, EC 2.3.1.16). Catalysed by acetyl-CoA acyltransferase: fadA (K6I41_17455).
  Acetyl-CoA <=> Acetoacetyl-CoA. 2 Acetyl-CoA <=> CoA + Acetoacetyl-CoA (R00238, EC 2.3.1.16). Catalysed by acetyl-CoA acyltransferase: fadA.
  2-Methylprop-2-enoyl-CoA => (S)-3-Hydroxyisobutyryl-CoA. 2-Methylprop-2-enoyl-CoA + H2O <=> (S)-3-Hydroxyisobutyryl-CoA (R04224, EC 4.2.1.17). Catalysed by 3-hydroxyacyl-CoA dehydrogenase / enoyl-CoA hydratase / 3-hydroxybutyryl-CoA epimerase / enoyl-CoA isomerase: fadB.
  3-Methylcrotonyl-CoA <=> 3-Hydroxyisovaleryl-CoA. 3-Hydroxyisovaleryl-CoA <=> 3-Methylcrotonyl-CoA + H2O (R04137, EC 4.2.1.17). Catalysed by 3-hydroxyacyl-CoA dehydrogenase / enoyl-CoA hydratase / 3-hydroxybutyryl-CoA epimerase / enoyl-CoA isomerase: fadB.
